Nitrotoluene degradation - Rhodovulum sp. MB263
KEGG pathway rhm00633
Organism: Rhodovulum sp. MB263 (Prokaryotes > Bacteria > Alphaproteobacteria > Rhodovulum)
Derived from the reference map by orthology, which does not show that the pathway is active here.
Class: Metabolism > Xenobiotics biodegradation and metabolism

Reactions:
* Trinitrotoluene => 4-Hydroxylamino-2,6-dinitrotoluene. Trinitrotoluene + 2 NADPH + 2 H+ <=> 4-Hydroxylamino-2,6-dinitrotoluene + 2 NADP+ + H2O (R08014, EC 1.-.-.-). Catalysed by N-ethylmaleimide reductase: B5V46_01405.
* 2,4-Diamino-6-nitrotoluene <=> 2,4-Diamino-6-hydroxylaminotoluene (R08034, EC 1.12.99.6). Catalysed by hydrogenase large subunit: B5V46_14375; hydrogenase small subunit: B5V46_14380; uptake hydrogenase small subunit: B5V46_14395; uptake hydrogenase large subunit: B5V46_14390.
* Trinitrotoluene => 4-Hydroxylamino-2,6-dinitrotoluene. Trinitrotoluene + 2 NADH + 2 H+ <=> 4-Hydroxylamino-2,6-dinitrotoluene + 2 NAD+ + H2O (R08017, EC 1.-.-.-). Catalysed by N-ethylmaleimide reductase: B5V46_01405.
* Trinitrotoluene => 2-Hydroxylamino-4,6-dinitrotoluene. Trinitrotoluene + 2 NADH + 2 H+ <=> 2-Hydroxylamino-4,6-dinitrotoluene + 2 NAD+ + H2O (R08042, EC 1.-.-.-). Catalysed by N-ethylmaleimide reductase: B5V46_01405.
